Path2Models BMID000000142576: Thiamine metabolism
Organism: Mycoplasma gallisepticum CA06_2006.052-5-2P
3 reactions and 3 genes.
The model assigns no subsystems; reactions are grouped by the KEGG pathway of their KEGG reaction, so a group may be only a fragment of its pathway. Arrows are two-way because the pipeline did not curate directions.

1. L-cysteine:[ThiI] sulfurtransferase (MNXR48815_i), EC 2.8.1.7
   L-cysteine zwitterion + [Enzyme]-cysteine ⇌ L-alanine zwitterion + [Enzyme]-S-sulfanylcysteine  (intracellular)
   Genes: HFMG06CAA_2101

2. R07461 (MNXR17315_i)
   [Enzyme]-S-sulfanylcysteine + C15813 ⇌ C15814  (intracellular)
   Genes: HFMG06CAA_3860

3. 1-Deoxy-D-xylulose-5-phosphate pyruvate-lyase (carboxylating) (MNXR1819_i), EC 2.2.1.7
   H(+) + pyruvate + D-glyceraldehyde 3-phosphate ⇌ CO(2) + 1-deoxy-D-xylulose 5-phosphate(2-)  (intracellular)
   Genes: HFMG06CAA_2812

Genes: HFMG06CAA_3860, HFMG06CAA_2101, HFMG06CAA_2812